Achromobacter xylosoxidans GCA_008631215.1 (cristalzucsd/Achromobacter_xylosoxidans): Glutamate metabolism
Organism: Achromobacter xylosoxidans
6 reactions and 12 genes.
The model file names no subsystems; reactions are grouped by the subsystem or pathway that their identifiers have in BiGG, VMH, KEGG or MetaCyc, so a group may be only a fragment of its pathway.

1. Glutaminase (GLUNpp), EC 6.3.5.2, 4.3.3.6, 6.3.5.5, 1.4.7.1, 6.3.5.4, 3.5.1.2, 6.3.4.2, 1.4.1.13, 3.5.1.38
   H2O + L-Glutamine → Ammonium + L-Glutamate  (periplasm)
   Genes: (G_KAA5919800__46__1 and G_KAA5919801__46__1) or G_KAA5921258__46__1 or G_KAA5918679__46__1 or G_KAA5925482__46__1 or G_KAA5920450__46__1 or G_KAA5920531__46__1 or G_KAA5922953__46__1

2. Glutaminase (GLUN), EC 6.3.5.2, 4.3.3.6, 6.3.5.5, 1.4.7.1, 6.3.5.4, 3.5.1.2, 6.3.4.2, 1.4.1.13, 3.5.1.38
   L-Glutamine + H2O → Ammonium + L-Glutamate  (cytoplasm)
   Genes: (G_KAA5919800__46__1 and G_KAA5919801__46__1) or G_KAA5921258__46__1 or G_KAA5918679__46__1 or G_KAA5925482__46__1 or G_KAA5920450__46__1 or G_KAA5920531__46__1 or G_KAA5922953__46__1

3. Glutamate Decarboxylase (GLUDC), EC 4.1.1.15
   H+ + L-Glutamate → 4-Aminobutanoate + CO2  (cytoplasm)
   Genes: G_KAA5921063__46__1

4. Glutamate dehydrogenase (NADP) (GLUDy), EC 1.4.1.13, 1.4.1.3, 1.4.1.4
   Nicotinamide adenine dinucleotide phosphate + L-Glutamate + H2O ⇌ 2-Oxoglutarate + H+ + Ammonium + Nicotinamide adenine dinucleotide phosphate - reduced  (cytoplasm)
   Genes: G_KAA5922567__46__1 or G_KAA5924756__46__1 or (G_KAA5919800__46__1 and G_KAA5919801__46__1)

5. Glutamate synthase (NADPH) (GLUSy), EC 1.4.1.13
   2-Oxoglutarate + H+ + L-Glutamine + Nicotinamide adenine dinucleotide phosphate - reduced → Nicotinamide adenine dinucleotide phosphate + 2 L-Glutamate  (cytoplasm)
   Genes: G_KAA5919800__46__1 and G_KAA5919801__46__1

6. Glutamine synthetase (GLNS), EC 6.3.1.2
   Ammonium + ATP + L-Glutamate → H+ + ADP + Phosphate + L-Glutamine  (cytoplasm)
   Genes: G_KAA5924913__46__1